One subsystem of ModelinRefCondition_fgam (SystemsBioinformatics/cbmpy), a genome-scale metabolic model of an organism or community that the file does not name: 7 reactions.
The model file names no subsystems; reactions are grouped by the subsystem or pathway that their identifiers have in BiGG, VMH, KEGG or MetaCyc, so a group may be only a fragment of its pathway.

- 2 Oxidized ferredoxin + Phytyl diphosphate + 1,4-Dihydroxy-2-naphthoate -> H+ + CO2 + Diphosphate + 2 Reduced ferredoxin + Demethylphylloquinone in the cytosol. 1,4-dihydroxy-2-naphthoate phytyltransferase, no gene assigned.
- H+ + Homogentisate + Phytyl diphosphate -> CO2 + Diphosphate + 2-Methyl-6-phytylquinol in the cytosol. homogenitisate phytyltransferase (EC 2.5.1.115), no gene assigned.
- 2-Methyl-6-phytylquinol -> delta-Tocopherol in the cytosol. tocopherol cyclase (d) (EC 5.5.1.24), no gene assigned.
- S-Adenosyl-L-methionine + delta-Tocopherol <-> H+ + S-Adenosyl-L-homocysteine + beta-Tocopherol in the cytosol. tocopherol O-methyltransferase(2) (EC 2.1.1.95), no gene assigned.
- S-Adenosyl-L-methionine + 2-Methyl-6-phytylquinol <-> H+ + S-Adenosyl-L-homocysteine + 2,3-Dimethyl-5-phytylquinol in the cytosol. 2-methyl-6-phytylbenzoquinone methyltransferase (EC 2.1.1.295), no gene assigned.
- 2,3-Dimethyl-5-phytylquinol <-> gamma-Tocopherol in the cytosol. tocopherol cyclase (g) (EC 5.5.1.24), no gene assigned.
- S-Adenosyl-L-methionine + gamma-Tocopherol <-> H+ + S-Adenosyl-L-homocysteine + alpha-Tocopherol in the cytosol. tocopherol O-methyltransferase (EC 2.1.1.95), no gene assigned.

Subsystem: Ubiquinone and other pterpenoids biosynthesis